A KEGG organism pathway
Organism: Corynebacterium ulcerans 05146 (Prokaryotes > Bacteria > Actinomycetota > Corynebacterium)
Genes are placed on KEGG's reference pathway by orthology. The organism may not use every step.
Only part of this genome's gene assignments is listed here.

Reactions:
2-Oxo-3-hydroxy-4-phosphobutanoate <=> O-Phospho-4-hydroxy-L-threonine. O-Phospho-4-hydroxy-L-threonine + 2-Oxoglutarate <=> 2-Oxo-3-hydroxy-4-phosphobutanoate + L-Glutamate (R05085, EC 2.6.1.52). Catalysed by phosphoserine aminotransferase: serC (Cul05146_0698).
D-Ribose 5-phosphate + D-Glyceraldehyde 3-phosphate + L-Glutamine => Pyridoxal phosphate. D-Ribose 5-phosphate + D-Glyceraldehyde 3-phosphate + L-Glutamine <=> Pyridoxal phosphate + L-Glutamate + 3 H2O + Orthophosphate (R10089, EC 4.3.3.6). Catalysed by pyridoxal 5'-phosphate synthase pdxS subunit: pdxS (Cul05146_0196); pyridoxal 5'-phosphate synthase pdxT subunit: pdxT (Cul05146_0197).
O-Phospho-4-hydroxy-L-threonine => 4-Hydroxy-L-threonine. O-Phospho-4-hydroxy-L-threonine + H2O <=> 4-Hydroxy-L-threonine + Orthophosphate (R05086, EC 4.2.3.1). Catalysed by threonine synthase: thrC (Cul05146_1619).
Pyridoxal => Pyridoxal phosphate. ATP + Pyridoxal <=> ADP + Pyridoxal phosphate (R00174, EC 2.7.1.35). Catalysed by pyridoxine kinase: pdxY (Cul05146_1684).
Pyridoxine => Pyridoxine phosphate. ATP + Pyridoxine <=> ADP + Pyridoxine phosphate (R01909, EC 2.7.1.35). Catalysed by pyridoxine kinase: pdxY.
Pyridoxamine => Pyridoxamine phosphate. ATP + Pyridoxamine <=> ADP + Pyridoxamine phosphate (R02493, EC 2.7.1.35). Catalysed by pyridoxine kinase: pdxY.

The pathway described above: Vitamin B6 metabolism - Corynebacterium ulcerans 05146
KEGG pathway cuz00750
Class: Metabolism > Metabolism of cofactors and vitamins

Modules complete in this genome:
Pyridoxal phosphate biosynthesis, R5P + glyceraldehyde-3P + glutamine => pyridoxal-P (M00916)
